KBase model GCF_000093025.1, a genome-scale metabolic model of Methylotenera versatilis 301: subsystems with one or two reactions
The model file names no subsystems; reactions are grouped by the subsystem or pathway that their identifiers have in BiGG, VMH, KEGG or MetaCyc, so a group may be only a fragment of its pathway.

Biosynthesis of siderophore group nonribosomal peptides
1. Isochorismate pyruvate-hydrolase (rxn02177_c0), EC 3.3.2.1
   H2O + Isochorismate -> Pyruvate + 2,3-Dihydroxy-2,3-dihydrobenzoate  (cytosol)
   Genes: M301_RS13740 and M301_RS04675

Lysine degradation
1. L-lysine carboxy-lyase (cadaverine-forming) (rxn00322_c0), EC 4.1.1.18
   L-Lysine + H+ -> CO2 + Cadaverine  (cytosol)
   Genes: M301_RS05680
2. 6-Amino-2-oxohexanoate cyclation (rxn02916_c0)
   2-Oxo-6-aminocaproate -> H2O + H+ + delta1-Piperideine-2-carboxylate  (cytosol)

Cysteine Metabolism
1. Sulfate adenyltransferase (rxn09240_c0)
   H2O + ATP + GTP + Sulfate <-> Phosphate + PPi + GDP + H+ + APS  (cytosol)
   Genes: M301_RS06120 and M301_RS06115
2. O3-acetyl-L-serine:thiosulfate 2-amino-2-carboxyethyltransferase (reducing, L-cysteine-forming) (rxn05733_c0), EC 2.5.1.47, 2.5.1.49
   H2S2O3 + O-Acetyl-L-serine + trdrd -> Acetate + H+ + Sulfite + L-Cysteine + trdox  (cytosol)
   Genes: M301_RS00610

superpathway of (Kdo)2-lipid A biosynthesis
1. D-arabinose-5-phosphate aldose-ketose-isomerase (rxn01117_c0), EC 5.3.1.13
   D-Arabinose5-phosphate <-> D-Ribulose5-phosphate  (cytosol)
   Genes: M301_RS01225

(aminomethyl)phosphonate degradation
1. diphosphate phosphohydrolase (rxn00001_c0), EC 3.6.1.1
   H2O + PPi -> 2 Phosphate + H+  (cytosol)
   Genes: M301_RS12065

Lipid A-core biosynthesis (E. coli K-12)
1. heptosyltransferase I (LPS core synthesis) (rxn08710_c0), EC 2.4.-.-
   3 H+ + kdo2-lipid a + ADP-L-glycero-D-manno-heptose <-> ADP + heptosyl-kdo2-lipidA  (cytosol)
   Genes: M301_RS10255
2. heptosyltransferase II (LPS core synthesis) (rxn08711_c0), EC 2.-.-.-
   ADP-L-glycero-D-manno-heptose + heptosyl-kdo2-lipidA <-> ADP + heptosyl-heptosyl-kdo2-lipidA  (cytosol)
   Genes: M301_RS10195

Transport, Vacuolar
1. H2Ot5 (rxn05319_c0)
   H2O [cytosol] -> H2O [extracellular space]
2. GLUt2 (rxn05297_c0)
   L-Glutamate [extracellular space] + H+ [extracellular space] <-> L-Glutamate [cytosol] + H+ [cytosol]
   Genes: M301_RS01330

Inositol phosphate metabolism
1. 1D-myo-Inositol 1-phosphate phosphohydrolase (rxn00881_c0), EC 3.1.3.25
   H2O + Inositol 1-phosphate -> Phosphate + L-Inositol  (cytosol)
   Genes: M301_RS09955
2. 1D-myo-Inositol 4-phosphate phosphohydrolase (rxn00882_c0), EC 3.1.3.25
   H2O + Inositol 4-phosphate -> Phosphate + L-Inositol  (cytosol)
   Genes: M301_RS09955

Purine and Pyrimidine Biosynthesis
1. dihydroorotic acid (menaquinone-8) (rxn08336_c0), EC 1.3.3.1
   S-Dihydroorotate + Menaquinone 8 -> Orotate + Menaquinol 8  (cytosol)
   Genes: M301_RS11905

poly(ribitol phosphate) wall teichoic acid biosynthesis I (B. subtilis)
1. UDP-N-acetyl-D-mannosamine:N-acetyl-beta-D-glucosaminyldiphosphoundecaprenol beta-1,4-N-acetylmannosaminyltransferase (rxn03852_c0), EC 2.4.1.187
   UDP-N-acetyl-D-mannosamine + Undecaprenyl diphospho N-acetyl-glucosamine <-> UDP + N-Acetyl-beta-D-mannosaminyl-1,4-N-acetyl-D- glucosaminyldiphosphoundecaprenol  (cytosol)
   Genes: M301_RS11350

Butirosin and neomycin biosynthesis
1. FMNH2:NAD+ oxidoreductase (rxn03974_c0), EC 1.5.1.-, 1.5.1.29, 1.5.1.39
   NADH + FMN + 2 H+ -> NAD + FMNH2  (cytosol)
   Genes: M301_RS13665

Teichoic acid biosynthesis
1. trans-hexaprenyltranstransferase (rxn03891_c0), EC 2.5.1.-, 2.5.1.30
   Isopentenyldiphosphate + all-trans-Hexaprenyl diphosphate -> PPi + H+ + all-trans-Heptaprenyl diphosphate  (cytosol)
   Genes: M301_RS02730

superpathway of phospholipid biosynthesis I (bacteria)
1. acyl-CoA:sn-glycerol-3-phosphate 1-O-acyltransferase (rxn10204_c0), EC 2.3.1.15
   Glycerol-3-phosphate + strcoa -> CoA + 1-octadecanoyl-sn-glycerol 3-phosphate  (cytosol)
   Genes: M301_RS06795 and M301_RS12575

Carbon fixation in photosynthetic organisms
1. Sedoheptulose 1,7-bisphosphate D-glyceraldehyde-3-phosphate-lyase (rxn01334_c0), EC 4.1.2.-, 4.1.2.13
   Sedoheptulose 1,7-bisphosphate <-> Glycerone-phosphate + D-Erythrose4-phosphate  (cytosol)
   Genes: M301_RS10925
2. D-Fructose 6-phosphate:D-glyceraldehyde-3-phosphate glycolaldehyde transferase (rxn00785_c0), EC 2.2.1.1
   D-fructose-6-phosphate + Glyceraldehyde3-phosphate <-> D-Xylulose5-phosphate + D-Erythrose4-phosphate  (cytosol)
   Genes: M301_RS12100

Peptidoglycan Metabolism
1. Undecaprenyl-diphospho-N-acetylmuramoyl-(N-acetylglucosamine)- (rxn03406_c0), EC 6.3.1.2
   ATP + NH3 + Undecaprenyl-diphospho-N-acetylmuramoyl-(N-acetylglucosamine)-L-alanyl-D-glutamyl-L-lysyl-D-alanyl-D-alanine -> ADP + Phosphate + H+ + Undecaprenyl-diphospho-N-acetylmuramoyl-(N-acetylglucosamine)-L-alanyl-D-glutaminyl-L-lysyl-D-alanyl-D-alanine  (cytosol)
   Genes: M301_RS11200 and M301_RS07220 and M301_RS12845

Pentose and glucuronate interconversions
1. UTP:alpha-D-glucose-1-phosphate uridylyltransferase (rxn00213_c0), EC 2.7.7.9
   UTP + Glucose-1-phosphate <-> PPi + UDP-glucose  (cytosol)
   Genes: M301_RS11325

Galactose metabolism
1. ATP:D-tagatose-6-phosphate 1-phosphotransferase (rxn02314_c0), EC 2.7.1.11, 2.7.1.144, 2.7.1.56
   ATP + D-Tagatose 6-phosphate <-> ADP + H+ + D-Tagatose 1,6-biphosphate  (cytosol)
   Genes: M301_RS05765
2. UDPglucose 4-epimerase (rxn00214_c0), EC 5.1.3.2
   UDP-glucose <-> UDP-galactose  (cytosol)
   Genes: M301_RS03730 and M301_RS06390 and M301_RS11395 and M301_RS11360

superoxide radicals degradation
1. Superoxide:superoxide oxidoreductase (rxn00206_c0), EC 1.15.1.1
   2 H+ + 2 O2- -> O2 + H2O2  (cytosol)
   Genes: M301_RS01040

superpathway of chorismate metabolism
1. GTP 7,8-8,9-dihydrolase (rxn00299_c0), EC 3.5.4.16
   H2O + GTP -> Formate + H+ + 7,8-Dihydroneopterin 3'-triphosphate  (cytosol)
   Genes: M301_RS03160
2. 1,4-dihydroxy-2-naphthoate octaprenyltransferase (rxn08333_c0), EC 2.5.1.74
   1-4-Dihydroxy-2-naphthoate + Farnesylfarnesylgeraniol -> CO2 + PPi + 2-Demethylmenaquinol 8  (cytosol)

TCA cycle VII (acetate-producers)
1. FAD-dependent malate dehydrogenase (rxn08900_c0), EC 1.1.5.4, 1.1.99.16
   L-Malate + Ubiquinone-8 -> Oxaloacetate + Ubiquinol-8  (cytosol)
   Genes: M301_RS06455

Oxidoreduction of electron transfer metabolites
1. NADH dehydrogenase (ubiquinone-8 & 3.5 protons) (rxn10122_c0), EC 1.6.5.3
   NADH [cytosol] + 4.5 H+ [cytosol] + Ubiquinone-8 [cytosol] <-> NAD [cytosol] + 3.5 H+ [extracellular space] + Ubiquinol-8 [cytosol]
   Genes: M301_RS08965 and M301_RS09005 and M301_RS08990 and M301_RS08980 and M301_RS08985 and M301_RS08995 and M301_RS08950 and M301_RS08975 and M301_RS08945 and M301_RS09010 and M301_RS08955 and M301_RS08970 and M301_RS09000 and M301_RS08960

rubber biosynthesis
1. Farnesyl diphosphate:Isopentenyl diphosphate farnesyl cistransferase (rxn03843_c0), EC 2.5.1.-
   Isopentenyldiphosphate + Farnesyldiphosphate -> PPi + H+ + trans,trans,cis-Geranylgeranyl diphosphate  (cytosol)
   Genes: M301_RS06705

Alanine and Aspartate Metabolism
1. D-Amino acid dehydrogenase (rxn08291_c0), EC 1.4.99.1
   H2O + FAD + H+ + D-Alanine <-> NH3 + Pyruvate + FADH2  (cytosol)
   Genes: M301_RS05335

glycerol degradation V
1. Phosphoenolpyruvate:glycerone phosphotransferase (rxn00745_c0), EC 2.7.1.121
   Phosphoenolpyruvate + Glycerone <-> Pyruvate + Glycerone-phosphate  (cytosol)
   Genes: M301_RS04580 or M301_RS04575

heterolactic fermentation
1. rxn11040 (rxn11040_c0), EC 1.1.1.343, 1.1.1.44
   NAD + 6-Phospho-D-gluconate <-> NADH + CO2 + D-Ribulose5-phosphate  (cytosol)
   Genes: M301_RS13420

ATP biosynthesis
1. F(1)-ATPase (rxn10042_c0), EC 3.6.3.14, 7.1.2.2
   ADP [cytosol] + Phosphate [cytosol] + 4 H+ [extracellular space] <-> H2O [cytosol] + ATP [cytosol] + 3 H+ [cytosol]
   Genes: M301_RS14035 and M301_RS14025 and M301_RS14015 and M301_RS14055 and M301_RS14030 and M301_RS14020

adenosylcobalamin biosynthesis II (aerobic)
1. S-adenosyl-L-methionine:uroporphyrinogen-III C-methyltransferase (rxn05005_c0), EC 2.1.1.107
   S-Adenosyl-L-methionine + UroporphyrinogenIII <-> S-Adenosyl-homocysteine + H+ + Precorrin 1  (cytosol)
   Genes: M301_RS10775
2. S-adenosyl-L-methionine:precorrin-1 C-methyltransferase (rxn05006_c0), EC 2.1.1.107
   S-Adenosyl-L-methionine + Precorrin 1 <-> S-Adenosyl-homocysteine + Precorrin 2  (cytosol)
   Genes: M301_RS10775

D-Alanine metabolism
1. alanine racemase (rxn00283_c0), EC 5.1.1.1
   L-Alanine <-> D-Alanine  (cytosol)
   Genes: M301_RS05340
2. D-AlanineD-Alanine ligase (ADP-forming) (rxn00851_c0), EC 6.3.2.4
   ATP + 2 D-Alanine -> ADP + Phosphate + H+ + Ala-Ala  (cytosol)

Butanoate metabolism
1. Acetoacetate:CoA ligase (AMP-forming) (rxn00988_c0), EC 6.2.1.16
   ATP + CoA + Acetoacetate -> PPi + AMP + H+ + Acetoacetyl-CoA  (cytosol)
   Genes: M301_RS13655 and M301_RS09670

aerobic respiration I (cytochrome c)
1. dihydronicotinamide adenine dinucleotide-coenzyme Q reductase (rxn08975_c0), EC 1.6.5.2, 1.6.5.3, 1.6.5.9
   NADH + H+ + Ubiquinone-8 -> NAD + Ubiquinol-8  (cytosol)
   Genes: M301_RS12390
2. fumarate reductase complex (i.e. FRD, involved in anaerobic respiration, repressed in aerobic respiration) (rxn09272_c0), EC 1.3.5.1, 1.3.99.1
   Succinate + Ubiquinone-8 <-> Fumarate + Ubiquinol-8  (cytosol)
   Genes: M301_RS03595 or (M301_RS03590 and M301_RS03585) or (M301_RS03595 and M301_RS03600)

ophiobolin F biosynthesis
1. geranylgeranyl-diphosphate:isopentenyl-diphosphate transtransferase (rxn05287_c0), EC 2.5.1.81
   Isopentenyldiphosphate + Geranylgeranyl diphosphate -> PPi + H+ + pendp  (cytosol)
   Genes: M301_RS02730

Quinone Biosynthesis
1. PPTT (rxn03892_c0), EC 2.5.1.-, 2.5.1.33
   Isopentenyldiphosphate + pendp -> PPi + H+ + all-trans-Hexaprenyl diphosphate  (cytosol)
   Genes: M301_RS02730

long-chain fatty acid activation
1. acyl-coenzyme A ligase (rxn09449_c0), EC 6.2.1.3
   ATP + CoA + ocdca -> PPi + AMP + H+ + strcoa  (cytosol)
   Genes: M301_RS09670 and M301_RS13655
2. acyl-coenzyme A ligase (rxn05736_c0), EC 6.2.1.3
   ATP + CoA + Myristic acid -> PPi + AMP + H+ + Myristoyl-CoA  (cytosol)
   Genes: M301_RS09670 and M301_RS13655

Carbon fixation pathways in prokaryotes
1. Succinate:(acceptor) oxidoreductase (rxn00288_c0), EC 1.3.99.1
   Fumarate + FADH2 -> FAD + Succinate + H+  (cytosol)
   Genes: M301_RS03585 or M301_RS03590 or (M301_RS03600 and M301_RS03595)

Glycerolipid metabolism
1. Glycerol:NAD+ oxidoreductase (rxn00763_c0), EC 1.1.1.-, 1.1.1.1, 1.1.1.21
   NAD + Glycerol <-> NADH + H+ + D-Glyceraldehyde  (cytosol)
   Genes: M301_RS11160
2. D-Glyceraldehyde:NAD+ oxidoreductase (rxn01286_c0), EC 1.2.1.3
   H2O + NAD + D-Glyceraldehyde -> NADH + 2 H+ + Glycerate  (cytosol)
   Genes: M301_RS05485 and M301_RS04670

Nucleotide Metabolism
1. adenylate kinase (Inorganic triphosphate) (rxn10052_c0)
   AMP + Triphosphate <-> ADP + PPi  (cytosol)
   Genes: M301_RS03040

Aminobenzoate degradation
1. 4-Nitrophenyl phosphate phosphohydrolase (rxn02166_c0), EC 3.1.3.1, 3.1.3.2, 3.1.3.41
   H2O + 4-Nitrophenyl phosphate -> Phosphate + PNP  (cytosol)
   Genes: M301_RS02060 and M301_RS00065 and M301_RS03965 and M301_RS00055

superpathway of histidine, purine, and pyrimidine biosynthesis
1. (S)-dihydroorotate:quinone oxidoreductase (rxn08335_c0), EC 1.3.3.1, 1.3.5.2
   S-Dihydroorotate + Ubiquinone-8 -> Orotate + Ubiquinol-8  (cytosol)
   Genes: M301_RS11905

Fatty Acid Degradation
1. (S)-3-Hydroxybutanoyl-CoA hydro-lyase (rxn02167_c0), EC 4.2.1.-, 4.2.1.17, 4.2.1.55
   (S)-3-Hydroxybutyryl-CoA <-> H2O + Crotonyl-CoA  (cytosol)
   Genes: M301_RS12450

Transport, Outer Membrane Porin
1. Potassium uptake (rxn05206_c0), EC 1.A.1.-.-
   K+ [extracellular space] <-> K+ [cytosol]
   Genes: M301_RS01900

Respiration
1. Ferredoxin:NADP+ oxidoreductase (rxn05937_c0), EC 1.18.1.2
   NADP + H+ + Reducedferredoxin <-> NADPH + Oxidizedferredoxin  (cytosol)
   Genes: M301_RS05240

superpathway of purine nucleotides de novo biosynthesis II
1. glycinamide ribonucleotide transformylase (rxn04783_c0), EC 2.1.2.-
   ATP + Formate + GAR -> ADP + Phosphate + H+ + N-Formyl-GAR  (cytosol)
   Genes: M301_RS08285

pentose phosphate pathway (oxidative branch) I
1. D-glucose-6-phosphate:NADP+ 1-oxidoreductase (rxn00604_c0), EC 1.1.1.363, 1.1.1.49
   NADP + D-glucose-6-phosphate <-> NADPH + H+ + 6-phospho-D-glucono-1-5-lactone  (cytosol)
   Genes: M301_RS05695

Transport, periplasmatic
1. cellobiose transport via PEP:Pyr PTS (rxn05518_c0)
   Phosphoenolpyruvate [cytosol] + CELB [extracellular space] <-> Pyruvate [cytosol] + cellobiose 6-phoshate [cytosol]
   Genes: M301_RS02795

Fatty acid activation
1. fatty-acid--CoA ligase (octadecenoate) (rxn09448_c0)
   ATP + CoA + octadecenoate -> PPi + AMP + Octadecenoyl-CoA  (cytosol)
   Genes: M301_RS13655 and M301_RS09670

Phenylalanine metabolism
1. L-Phenylalanine:2-oxoglutarate aminotransferase (rxn00493_c0), EC 2.6.1.1, 2.6.1.5, 2.6.1.57
   2-Oxoglutarate + L-Phenylalanine <-> L-Glutamate + Phenylpyruvate  (cytosol)
   Genes: M301_RS06065 and M301_RS01570

Fatty acid synthesis
1. Fatty acid biosynthesis (n-C18:0) (rxn10954_c0)
   16 NADPH + 15 H+ + Acetoacetyl-ACP + 7 Malonyl-acyl-carrierprotein- -> 8 H2O + 16 NADP + 7 CO2 + 7 ACP + Octadecanoyl-ACP  (cytosol)

Lipids
1. b-ketoacyl synthetase (n-C14:0) (rxn05744_c0)
   12 NADPH + Acetyl-CoA + 17 H+ + 6 Malonyl-CoA -> 5 H2O + 12 NADP + 7 CoA + 6 CO2 + Myristic acid  (cytosol)

Threonine and Lysine Metabolism
1. diaminopimelate dehydrogenase (rxn10484_c0)
   NADPH + NH3 + 2 H+ + tetrahydrodipicolinate -> NADP + meso-2,6-Diaminopimelate  (cytosol)

L-leucine degradation I
1. 4-methyl-2-oxopentanoate:NAD+ oxidoreductase (CoA-mehtylpropanoylating) (rxn01207_c0), EC 1.2.1.25
   NAD + CoA + 4MOP -> NADH + CO2 + Isovaleryl-CoA  (cytosol)

Transport, extracellular
1. calcium transport in/out via proton antiporter (rxn05514_c0), EC 2.A.19.-.-
   Ca2+ [extracellular space] + H+ [cytosol] -> Ca2+ [cytosol] + H+ [extracellular space]

L-lysine biosynthesis I
1. L-Aspartate-4-semialdehyde hydro-lyase (adding pyruvate and cyclizing) (rxn01644_c0), EC 4.2.1.52
   Pyruvate + L-Aspartate4-semialdehyde -> 2 H2O + H+ + Dihydrodipicolinate  (cytosol)

L-isoleucine degradation I
1. (S)-3-methyl-2-oxopentanoate:NAD+ 2-oxidoreductase (CoA-methylbutanoylating) (rxn02269_c0), EC 1.2.1.-, 1.2.1.25
   NAD + CoA + 3MOP -> NADH + CO2 + 2-Methylbutyryl-CoA  (cytosol)

Valine, leucine, and isoleucine metabolism
1. 3-isopropylmalate dehydrogenase (rxn13022_c0)
   NAD + 2-Isopropylmalate -> NADH + CO2 + 4MOP  (cytosol)